A KEGG organism pathway
Organism: Ralstonia pseudosolanacearum RS 476 (Prokaryotes > Bacteria > Betaproteobacteria > Ralstonia)
Projected from a reference pathway through KEGG orthologs, so not all of it need apply to this organism.
Only part of this genome's gene assignments is listed here.

## Reactions
- Cholesterol => Cholest-4-en-3-one. Cholesterol + Oxygen <=> Cholest-4-en-3-one + Hydrogen peroxide (R01459, EC 1.1.3.6). Catalysed by cholesterol oxidase: CDC45_23480.
- (2E)-3-[(3aS,4S,5R,7aS)-5-Hydroxy-7a-methyl-1-oxooctahydro-1H-inden-4-yl]prop-2-enoyl-CoA => 3-[(3aS,4S,5R,7aS)-5-Hydroxy-7a-methyl-1-oxooctahydro-1H-inden-4-yl]-3-hydroxypropanoyl-CoA. (2E)-3-[(3aS,4S,5R,7aS)-5-Hydroxy-7a-methyl-1-oxooctahydro-1H-inden-4-yl]prop-2-enoyl-CoA + H2O <=> 3-[(3aS,4S,5R,7aS)-5-Hydroxy-7a-methyl-1-oxooctahydro-1H-inden-4-yl]-3-hydroxypropanoyl-CoA (R13477, EC 4.2.1.-). Catalysed by enoyl-CoA hydratase: CDC45_10425.
- 3-[(3aS,4S,5R,7aS)-5-Hydroxy-7a-methyl-1-oxooctahydro-1H-inden-4-yl]-3-oxopropanoyl-CoA => Acetyl-CoA + (3aS,4S,5R,7aS)-5-Hydroxy-7a-methyl-1-oxooctahydro-1H-indene-4-carboxyl-CoA. 3-[(3aS,4S,5R,7aS)-5-Hydroxy-7a-methyl-1-oxooctahydro-1H-inden-4-yl]-3-oxopropanoyl-CoA + CoA <=> (3aS,4S,5R,7aS)-5-Hydroxy-7a-methyl-1-oxooctahydro-1H-indene-4-carboxyl-CoA + Acetyl-CoA (R13479, EC 2.3.1.16). Catalysed by acetyl-CoA acyltransferase: CDC45_02435, CDC45_09075.
- 9-Carboxy-6-methyl-3,7-dioxononanoyl-CoA => Acetyl-CoA + 7-Carboxy-4-methyl-5-oxoheptanoyl-CoA. 9-Carboxy-6-methyl-3,7-dioxononanoyl-CoA + CoA <=> 7-Carboxy-4-methyl-5-oxoheptanoyl-CoA + Acetyl-CoA (R13483, EC 2.3.1.16). Catalysed by acetyl-CoA acyltransferase: CDC45_02435, CDC45_09075.
- (25R)-3-Oxocholest-4-en-26-oyl-CoA <=> (25S)-3-Oxocholest-4-en-26-oyl-CoA (R13462, EC 5.1.99.4). Catalysed by alpha-methylacyl-CoA racemase: CDC45_07080.
- 3,24-Dioxocholest-4-en-26-oyl-CoA => Propanoyl-CoA + 3-Oxochol-4-en-24-oyl-CoA. 3,24-Dioxocholest-4-en-26-oyl-CoA + CoA <=> 3-Oxochol-4-en-24-oyl-CoA + Propanoyl-CoA (R13467, EC 2.3.1.16). Catalysed by acetyl-CoA acyltransferase: CDC45_02435, CDC45_09075.
- 3,22-Dioxochol-4-en-24-oyl-CoA => Acetyl-CoA + 3-Oxopregnene-20-carboxyl-CoA. 3,22-Dioxochol-4-en-24-oyl-CoA + CoA <=> 3-Oxopregnene-20-carboxyl-CoA + Acetyl-CoA (R13471, EC 2.3.1.16). Catalysed by acetyl-CoA acyltransferase: CDC45_02435, CDC45_09075.

This pathway is Steroid degradation - Ralstonia pseudosolanacearum RS 476.
KEGG pathway rpu00984
Class: Metabolism > Xenobiotics biodegradation and metabolism
